One subsystem of 2702.483 (emmamglass/bacterialvaginosis_interactions), a genome-scale metabolic model of Gardnerella vaginalis: 20 reactions and 2 genes.
The model file names no subsystems; reactions are grouped by the subsystem or pathway that their identifiers have in BiGG, VMH, KEGG or MetaCyc, so a group may be only a fragment of its pathway.
Identifiers like abs:AZOBR_p1130155 are KEGG genes, often of other species, which seem to stand in for this genome's matching genes.

1. glutathione-S-transferase, EC 2.5.1.18
   GSH + 2,3-Epoxyaflatoxin B1 <-> Aflatoxin B1exo-8,9-epoxide-GSH  (cytosol)
   Genes: abs:AZOBR_p1130155

2. 1,1-Dichloroethylene-Epoxide:Glutathione S-(Chloroepoxyethyl)Transferase [2-(S-Glutathionyl)Acetyl-Chloride-Forming], EC 2.5.1.18
   2,2-Dichlorooxirane + GSH <-> 2-(S-Glutathionyl)acetyl chloride + Cl- + H+  (cytosol)
   Genes: abs:AZOBR_p1130155

3. Trichloroethene:Glutathione S-(1,2-Dichlorovinyl)Transferase, EC 2.5.1.18
   TCE + GSH <-> DCVG + H+ + Cl-  (cytosol)
   Genes: abs:AZOBR_p1130155

4. 2-(S-Glutathionyl)Acetyl-Chloride:Glutathione 2-(S-Glutathionyl)Acetyltransferase, EC 2.5.1.18
   GSH + 2-(S-Glutathionyl)acetyl chloride <-> 2-(S-Glutathionyl)acetyl glutathione + H+ + Cl-  (cytosol)
   Genes: abs:AZOBR_p1130155

5. Chloroacetyl-Chloride:Glutathione S-Chloroacetyltransferase, EC 2.5.1.18
   Chloroacetyl chloride + GSH <-> S-(2-Chloroacetyl)glutathione + H+ + Cl-  (cytosol)
   Genes: abs:AZOBR_p1130155

6. 1-Nitro-5-Hydroxy-6-Glutathionyl-5,6-Dihydronaphthalene Glutathione-Lyase (Epoxide-Forming), EC 2.5.1.18
   1-Nitronaphthalene-5,6-oxide + GSH <-> 1-Nitro-5-hydroxy-6-glutathionyl-5,6-dihydronaphthalene  (cytosol)
   Genes: abs:AZOBR_p1130155

7. 1-Nitro-7-Hydroxy-8-Glutathionyl-7,8-Dihydronaphthalene Glutathione-Lyase (Epoxide-Forming), EC 2.5.1.18
   1-Nitronaphthalene-7,8-oxide + GSH <-> 1-Nitro-7-hydroxy-8-glutathionyl-7,8-dihydronaphthalene  (cytosol)
   Genes: abs:AZOBR_p1130155

8. 2,3-Dihydro-2-S-Glutathionyl-3-Hydroxy Bromobenzene Glutathione-Lyase (Epoxide-Forming), EC 2.5.1.18
   Bromobenzene-2,3-oxide + GSH <-> 2,3-Dihydro-2-S-glutathionyl-3-hydroxy bromobenzene  (cytosol)
   Genes: abs:AZOBR_p1130155

9. 7,8-dihydro-7-hydroxy-8-S-glutathionyl-benzo[a]pyrene hydrolase, EC 2.5.1.18
   Benzo[a]pyrene-cis-7,8-dihydrodiol + GSH <-> 7,8-Dihydro-7-hydroxy-8-S-glutathionyl-benzo[a]pyrene + H2O  (cytosol)
   Genes: abs:AZOBR_p1130155

10. (1S)-Hydroxy-(2S)-Glutathionyl-1,2-Dihydronaphthalene Glutathione-Lyase (Epoxide-Forming), EC 2.5.1.18
   (1S,2R)-Naphthalene epoxide + GSH <-> (1S)-Hydroxy-(2S)-glutathionyl-1,2-dihydronaphthalene  (cytosol)
   Genes: abs:AZOBR_p1130155

11. S-(2,2-Dichloro-1-Hydroxy)Ethyl-Glutathione 2,2-Dichloroacetaldehyde-Lyase (Glutathione-Forming), EC 2.5.1.18
   2,2-Dichloroacetaldehyde + GSH <-> S-(2,2-Dichloro-1-hydroxy)ethyl glutathione  (cytosol)
   Genes: abs:AZOBR_p1130155

12. 4,5-Dihydro-4-Hydroxy-5-S-Glutathionyl-Benzo[A]Pyrene Glutathione-Lyase (Epoxide-Forming), EC 2.5.1.18
   Benzo[a]pyrene-4,5-oxide + GSH <-> 4,5-Dihydro-4-hydroxy-5-S-glutathionyl-benzo[a]pyrene  (cytosol)
   Genes: abs:AZOBR_p1130155

13. 2-Bromoacetaldehyde:Glutathione S-(Formylmethyl)Transferase, EC 2.5.1.18
   2-Bromoacetaldehyde + GSH <-> HBr + S-(Formylmethyl)glutathione + H+  (cytosol)
   Genes: abs:AZOBR_p1130155

14. 1,2-Dibromoethane:Glutathione Ethylenetransferase, EC 2.5.1.18
   1,2-Dibromoethane + GSH <-> Glutathione episulfonium ion + H+ + 2 HBr  (cytosol)
   Genes: abs:AZOBR_p1130155

15. (1R)-Glutathionyl-(2R)-Hydroxy-1,2-Dihydronaphthalene Glutathione-Lyase (Epoxide-Forming), EC 2.5.1.18
   GSH + (1S,2R)-Naphthalene epoxide <-> (1R)-Glutathionyl-(2R)-hydroxy-1,2-dihydronaphthalene  (cytosol)
   Genes: abs:AZOBR_p1130155

16. 3,4-Dihydro-3-Hydroxy-4-S-Glutathionyl Bromobenzene Glutathione-Lyase (Epoxide-Forming), EC 2.5.1.18
   Bromobenzene-3,4-oxide + GSH <-> 3,4-Dihydro-3-hydroxy-4-S-glutathionyl bromobenzene  (cytosol)
   Genes: abs:AZOBR_p1130155

17. 1-Nitro-5-Glutathionyl-6-Hydroxy-5,6-Dihydronaphthalene Glutathione-Lyase (Epoxide-Forming), EC 2.5.1.18
   GSH + 1-Nitronaphthalene-5,6-oxide <-> 1-Nitro-5-glutathionyl-6-hydroxy-5,6-dihydronaphthalene  (cytosol)
   Genes: abs:AZOBR_p1130155

18. (1R)-Hydroxy-(2R)-Glutathionyl-1,2-Dihydronaphthalene Glutathione-Lyase (Epoxide-Forming), EC 2.5.1.18
   (1R,2S)-Naphthalene epoxide + GSH <-> (1R)-Hydroxy-(2R)-glutathionyl-1,2-dihydronaphthalene  (cytosol)
   Genes: abs:AZOBR_p1130155

19. 1-Nitro-7-Glutathionyl-8-Hydroxy-7,8-Dihydronaphthalene Glutathione-Lyase (Epoxide-Forming), EC 2.5.1.18
   GSH + 1-Nitronaphthalene-7,8-oxide <-> 1-Nitro-7-glutathionyl-8-hydroxy-7,8-dihydronaphthalene  (cytosol)
   Genes: abs:AZOBR_p1130155

20. Trichloroethanol:NAD+ oxidoreductase, EC 1.1.1.1
   Chloral hydrate + NADH + H+ <-> Trichloroethanol + H2O + NAD  (cytosol)
   Genes: gvg:HMPREF0421_20841

Subsystem: Metabolism of xenobiotics by cytochrome P450